Arginine and proline metabolism in Treponema pallidum subsp. pallidum str. Nichols
Subsystem of 243276.9 (emmamglass/PATHGENN), a genome-scale metabolic model of Treponema pallidum subsp. pallidum str. Nichols. It holds 10 reactions and 7 genes.
The model file names no subsystems; reactions are grouped by the subsystem or pathway that their identifiers have in BiGG, VMH, KEGG or MetaCyc, so a group may be only a fragment of its pathway.
Identifiers like vei:Veis_0353 are KEGG genes, often of other species, which seem to stand in for this genome's matching genes.

- 4-Guanidinobutanamide + H2O → 4-Guanidinobutanoate + NH3 in the cytosol. 4-Guanidinobutanamide amidohydrolase (EC 3.5.1.4), encoded by vei:Veis_0353.
- L-Proline + NADP ⇌ 1-Pyrroline-5-carboxylate + NADPH + 2 H+ in the cytosol. 1-pyrroline-5-carboxylate reductase (EC 1.5.1.2), encoded by tpa:TP_0797.
- NAD + L-Proline ⇌ NADH + 2 H+ + 1-Pyrroline-5-carboxylate in the cytosol. 1-pyrroline-5-carboxylate reductase (EC 1.5.1.2), encoded by tpa:TP_0797.
- trans-4-Hydroxy-L-proline + NAD ⇌ 3-Hydroxy-L-1-pyrroline-5-carboxylate + NADH + 2 H+ in the cytosol. HPROa (EC 1.5.1.2), encoded by tpa:TP_0797.
- NADP + trans-4-Hydroxy-L-proline ⇌ NADPH + 2 H+ + 3-Hydroxy-L-1-pyrroline-5-carboxylate in the cytosol. L-hydroxyproline dehydrogenase (NADP) (EC 1.5.1.2), encoded by tpa:TP_0797.
- (2S,4R)-2-amino-4-hydroxypentanedioate + 2-Oxoglutarate ⇌ (2R)-2-hydroxy-4-oxopentanedioate + L-Glutamate in the cytosol. L-erythro-4-Hydroxyglutamate:2-oxoglutarate aminotransferase (EC 2.6.1.1, 2.6.1.23), encoded by tpu:TPADAL_0223.
- ATP + L-Glutamate ⇌ ADP + L-Glutamyl 5-phosphate in the cytosol. ATP-L-glutamate 5-phosphotransferase (EC 2.7.2.11), encoded by tpa:TP_0351.
- L-Glutamyl 5-phosphate + NADPH + H+ → L-Glutamate5-semialdehyde + NADP + Phosphate in the cytosol. Glutamate-5-Semialdehyde Dehydrogenase, Glyoxysome (EC 1.2.1.41), encoded by tpw:TPANIC_0350.
- Acetyl-CoA + L-Glutamate → N-Acetyl-L-glutamate + CoA + H+ in the cytosol. Amino-Acid N-Acetyltransferase (EC 2.3.1.1), encoded by sxi:SXIM_37120.
- Allophanate + H2O + 3 H+ → 2 CO2 + 2 NH3 in the cytosol. Urea-1-carboxylate amidohydrolase (EC 3.5.1.54), encoded by ndp:E2C04_14660.

Genes: tpw:TPANIC_0350, vei:Veis_0353, tpa:TP_0797, tpu:TPADAL_0223, tpa:TP_0351, ndp:E2C04_14660, sxi:SXIM_37120